One subsystem of Vibrionaceae_NWS_MAG_00017_testmultiplegenomes (TheMEMOLab/SalmonMicrobialGenomeAtlas_SMGA), a genome-scale metabolic model of an organism or community that the file does not name: 36 reactions and 24 genes.

- N-Acetyl-D-glucosamine(anhydrous)N-Acetylmuramyl-tripeptide + Water => L-alanine-D-glutamate-meso-2,6-diaminoheptanedioate + N-Acetyl-D-glucosamine(anhydrous)N-Acetylmuramic acid in the cytosol. N-Acetyl-D-glucosamine(anhydrous)N-Acetylmuramyl-tripeptide amidase, encoded by Vibrionaceae_NWS_MAG_00017__testmultiplegenomes.RAST.CDS.3006 or Vibrionaceae_NWS_MAG_00017__testmultiplegenomes.RAST.CDS.3280.
- applipoprotein + phosphatidylethanolamine (dihexadecanoyl, n-C16:0) <=> 2-Acyl-sn-glycero-3-phosphoethanolamine (n-C16:0) + proton + Lipoprotein in the cytosol. apolipoprotein N-acyltransferase (phosphatidylethanolamine, periplasm), encoded by Vibrionaceae_NWS_MAG_00017__testmultiplegenomes.RAST.CDS.573.
- applipoprotein + Phosphatidylglycerol (dihexadecanoyl, n-C16:0) <=> 2-Acyl-sn-glycero-3-phosphoglycerol (n-C16:0) + proton + Lipoprotein in the cytosol. apolipoprotein N-acyltransferase (phosphatidylglycerol, periplasm), encoded by Vibrionaceae_NWS_MAG_00017__testmultiplegenomes.RAST.CDS.573.
- 1,6-anhydrous-N-Acetylmuramyl-tripeptide + Water => L-alanine-D-glutamate-meso-2,6-diaminoheptanedioate + 1,6-anhydrous-N-Acetylmuramate in the cytosol. anhydrous-N-Acetylmuramyl-tripeptide amidase, encoded by Vibrionaceae_NWS_MAG_00017__testmultiplegenomes.RAST.CDS.3006 or Vibrionaceae_NWS_MAG_00017__testmultiplegenomes.RAST.CDS.3280.
- 1,6-anhydrous-N-Acetylmuramate + ATP + Water => N-acetylmuramate 6-phosphate + ADP + proton in the cytosol. 1,6-anhydrous-N-Acetylmuramate kinase, encoded by Vibrionaceae_NWS_MAG_00017__testmultiplegenomes.RAST.CDS.2267.
- 1,6-anhydrous-N-Acetylmuramyl-tetrapeptide + Water => L-alanine-D-glutamate-meso-2,6-diaminoheptanedioate-D-alanine + 1,6-anhydrous-N-Acetylmuramate in the cytosol. anhydrous-N-Acetylmuramyl-tetrapeptide amidase, encoded by Vibrionaceae_NWS_MAG_00017__testmultiplegenomes.RAST.CDS.3006 or Vibrionaceae_NWS_MAG_00017__testmultiplegenomes.RAST.CDS.3280.
- Acetyl-CoA + D-Glucosamine 1-phosphate => N-Acetyl-D-glucosamine 1-phosphate + Coenzyme A + proton in the cytosol. glucosamine-1-phosphate N-acetyltransferase (EC 2.3.1.157, 2.3.1.4), encoded by Vibrionaceae_NWS_MAG_00017__testmultiplegenomes.RAST.CDS.1115 and Vibrionaceae_NWS_MAG_00017__testmultiplegenomes.RAST.CDS.1115.
- Glycerol 3-phosphate + fa6coa,Iso-C16:0 CoA Isohexadecanoyl-CoA <=> 1-hexadecanoyl-sn-glycerol 3-phosphate + Coenzyme A in the cytosol. Hexadecanoyl(palmitoyl)-glycerol-3-phosphate O-acyltransferase, encoded by Vibrionaceae_NWS_MAG_00017__testmultiplegenomes.RAST.CDS.2096.
- Water + two disacharide linked murein units, pentapeptide crosslinked tetrapeptide (A2pm->D-ala) (middle of chain) <=> D-alanine + two disacharide linked murein units, tetrapeptide corsslinked tetrapeptide (A2pm->D-ala) (middle of chain) in the cytosol. murein D,D-carboxypeptidase (murein5px4p) (periplasm), encoded by Vibrionaceae_NWS_MAG_00017__testmultiplegenomes.RAST.CDS.3069 or Vibrionaceae_NWS_MAG_00017__testmultiplegenomes.RAST.CDS.1493 or Vibrionaceae_NWS_MAG_00017__testmultiplegenomes.RAST.CDS.3269 or Vibrionaceae_NWS_MAG_00017__testmultiplegenomes.RAST.CDS.2551.
- Water + two linked disacharide pentapeptide and tetrapeptide murein units (uncrosslinked, middle of chain) <=> D-alanine + two linked disacharide tetrapeptide murein units (uncrosslinked, middle of chain) in the cytosol. murein D,D-carboxypeptidase (murein5p4p) (periplasm), encoded by Vibrionaceae_NWS_MAG_00017__testmultiplegenomes.RAST.CDS.2551 or Vibrionaceae_NWS_MAG_00017__testmultiplegenomes.RAST.CDS.3269 or Vibrionaceae_NWS_MAG_00017__testmultiplegenomes.RAST.CDS.1493 or Vibrionaceae_NWS_MAG_00017__testmultiplegenomes.RAST.CDS.3069.
- Water + three disacharide linked murein units (tetrapeptide crosslinked tetrapeptide (A2pm->D-ala) & tetrapeptide corsslinked tetrapepti... <Preview truncated at 128 characters> <=> three disacharide linked murein units (tetrapeptide crosslinked tetrapeptide (A2pm->D-ala), one uncrosslinked tetrapaptide) (mid... <Preview truncated at 128 characters> in the cytosol. murein D,D-endopeptidase (murein4px4px4p) (periplasm), encoded by Vibrionaceae_NWS_MAG_00017__testmultiplegenomes.RAST.CDS.1493 or Vibrionaceae_NWS_MAG_00017__testmultiplegenomes.RAST.CDS.3269 or Vibrionaceae_NWS_MAG_00017__testmultiplegenomes.RAST.CDS.2551 or Vibrionaceae_NWS_MAG_00017__testmultiplegenomes.RAST.CDS.3069.
- D-Glucosamine 1-phosphate <=> D-Glucosamine 6-phosphate in the cytosol. phosphoglucosamine mutase (EC 5.4.2.10), encoded by Vibrionaceae_NWS_MAG_00017__testmultiplegenomes.RAST.CDS.595 or Vibrionaceae_NWS_MAG_00017__testmultiplegenomes.RAST.CDS.620.
- Glycerol 3-phosphate + Stearoyl-CoA (n-C18:0CoA) => 1-octadecanoyl-sn-glycerol 3-phosphate + Coenzyme A in the cytosol. Stearoyl-glycerol-3-phosphate O-acyltransferase, encoded by Vibrionaceae_NWS_MAG_00017__testmultiplegenomes.RAST.CDS.2096.
- Glycerol 3-phosphate + Tetradecanoyl-CoA (n-C14:0CoA) <=> 1-tetradecanoyl-sn-glycerol 3-phosphate + Coenzyme A in the cytosol. Tetradecanoyl-CoA(myristoyl)-glycerol-3-phosphate O-acyltransferase, encoded by Vibrionaceae_NWS_MAG_00017__testmultiplegenomes.RAST.CDS.2096.
- dTDP-4-dehydro-6-deoxy-alpha-D-glucose(2-) => dTDP-4-dehydro-6-deoxy-L-mannose(2-) in the cytosol. DTDP-4-Dehydrorhamnose 3, 5-Epimerase (EC 5.1.3.13), no gene assigned.
- Myristoyllipoteichoic acid (n=24), linked, unsubstituted + 24 UDP-N-acetyl-alpha-D-glucosamine(2-) <=> 24 proton + Myristoyllipoteichoic acid (n=24), linked, N-acetyl-D-glucosamine + 24 UDP in the cytosol. myristoyl-lipoteichoic acid synthesis (n=24), linked, N-acetylglucosamine substituted, encoded by Vibrionaceae_NWS_MAG_00017__testmultiplegenomes.RAST.CDS.716.
- Palmitoyllipoteichoic acid (n=24), linked, unsubstituted + 24 UDP-N-acetyl-alpha-D-glucosamine(2-) <=> 24 proton + Palmitoyllipoteichoic acid (n=24), linked, N-acetyl-D-glucosamine + 24 UDP in the cytosol. palmitoyl-lipoteichoic acid synthesis (n=24), linked, N-acetylglucosamine substituted, encoded by Vibrionaceae_NWS_MAG_00017__testmultiplegenomes.RAST.CDS.716.
- Stearoyllipoteichoic acid (n=24), linked, unsubstituted + 24 UDP-N-acetyl-alpha-D-glucosamine(2-) <=> 24 proton + Stearoyllipoteichoic acid (n=24), linked, N-acetyl-D-glucosamine + 24 UDP in the cytosol. stearoyl-lipoteichoic acid synthesis (n=24), linked, N-acetylglucosamine substituted, encoded by Vibrionaceae_NWS_MAG_00017__testmultiplegenomes.RAST.CDS.716.
- Anteisopentadecanoyllipoteichoic acid (n=24), linked, unsubstituted + 24 UDP-N-acetyl-alpha-D-glucosamine(2-) <=> Anteisopentadecanoyllipoteichoic acid (n=24), linked, N-acetyl-D-glucosamine + 24 proton + 24 UDP in the cytosol. anteisopentadecanoyl-lipoteichoic acid synthesis (n=24), linked, N-acetylglucosamine substituted, encoded by Vibrionaceae_NWS_MAG_00017__testmultiplegenomes.RAST.CDS.716.
- Isotetradecanoyllipoteichoic acid (n=24), linked, unsubstituted + 24 UDP-N-acetyl-alpha-D-glucosamine(2-) <=> 24 proton + Isotetradecanoyllipoteichoic acid (n=24), linked, N-acetyl-D-glucosamine + 24 UDP in the cytosol. isotetradecanoyl-lipoteichoic acid synthesis (n=24), linked, N-acetylglucosamine substituted, encoded by Vibrionaceae_NWS_MAG_00017__testmultiplegenomes.RAST.CDS.716.
- Isopentadecanoyllipoteichoic acid (n=24), linked, unsubstituted + 24 UDP-N-acetyl-alpha-D-glucosamine(2-) <=> 24 proton + Isopentadecanoyllipoteichoic acid (n=24), linked, N-acetyl-D-glucosamine + 24 UDP in the cytosol. isopentadecanoyl-lipoteichoic acid synthesis (n=24), linked, N-acetylglucosamine substituted, encoded by Vibrionaceae_NWS_MAG_00017__testmultiplegenomes.RAST.CDS.716.
- Isohexadecanoyllipoteichoic acid (n=24), linked, unsubstituted + 24 UDP-N-acetyl-alpha-D-glucosamine(2-) <=> 24 proton + Isohexadecanoyllipoteichoic acid (n=24), linked, N-acetyl-D-glucosamine + 24 UDP in the cytosol. isohexadecanoyl-lipoteichoic acid synthesis (n=24), linked, N-acetylglucosamine substituted, encoded by Vibrionaceae_NWS_MAG_00017__testmultiplegenomes.RAST.CDS.716.
- D-Alanyl-D-alanine + ATP + UDP-N-acetylmuramoyl-L-alanyl-gamma-D-glutamyl-L-lysine <=> ADP + proton + hydrogenphosphate + UDP-N-acetylmuramoyl-L-alanyl-gamma-D-glutamyl-L-lysyl-D-alanyl-D-alanine in the cytosol. UDP-N-acetylmuramoyl-L-alanyl-D-glutamyl-L-lysine:alanyl-D-alanine, encoded by Vibrionaceae_NWS_MAG_00017__testmultiplegenomes.RAST.CDS.1553.
- UDP-N-acetylmuramoyl-L-alanyl-gamma-D-glutamyl-L-lysyl-D-alanyl-D-alanine + Undecaprenyl phosphate => Undecaprenyl-diphospho-N-acetylmuramoyl-L-alanyl-gamma-D-glutamyl-L-lysyl-D-alanyl-D-alanine + UMP in the cytosol. phospho-N-acetylmuramoyl-pentapeptide-transferase (gamma-glutamate) (EC 2.7.8.13), encoded by Vibrionaceae_NWS_MAG_00017__testmultiplegenomes.RAST.CDS.1554.
- Undecaprenyl-diphospho-N-acetylmuramoyl-L-alanyl-gamma-D-glutamyl-L-lysyl-D-alanyl-D-alanine + UDP-N-acetyl-alpha-D-glucosamine(2-) => proton + Undecaprenyl-diphospho-N-acetylmuramoyl-(N-acetylglucosamine)-L-alanyl-gamma-D-glutamyl-L-lysyl-D-alanyl-D-alanine + UDP in the cytosol. UDP-N-acetylglucosamine-N-acetylmuramyl-(pentapeptide)pyrophosphoryl-undecaprenol N-acetylglucosamine transferase (EC 2.4.1.227), encoded by Vibrionaceae_NWS_MAG_00017__testmultiplegenomes.RAST.CDS.1640.
- proton + Nicotinamide adenine dinucleotide phosphate - reduced + UDP-N-acetyl-3-O-(1-carboxyvinyl)-D-glucosamine => Nicotinamide adenine dinucleotide phosphate + UDP-N-acetylmuramate in the cytosol. UDP-N-acetylenolpyruvoylglucosamine reductase (EC 1.3.1.98), encoded by Vibrionaceae_NWS_MAG_00017__testmultiplegenomes.RAST.CDS.2302.
- L-alanine + ATP + UDP-N-acetylmuramate => ADP + proton + hydrogenphosphate + UDP-N-acetylmuramoyl-L-alanine in the cytosol. UDP-N-acetylmuramoyl-L-alanine synthetase (EC 6.3.2.8), encoded by Vibrionaceae_NWS_MAG_00017__testmultiplegenomes.RAST.CDS.1641.
- ATP + D-Glutamate + UDP-N-acetylmuramoyl-L-alanine => ADP + proton + hydrogenphosphate + UDP-N-acetylmuramoyl-L-alanyl-D-glutamate in the cytosol. UDP-N-acetylmuramoyl-L-alanyl-D-glutamate synthetase (EC 6.3.2.9), encoded by Vibrionaceae_NWS_MAG_00017__testmultiplegenomes.RAST.CDS.1555.
- meso-2,6-Diaminoheptanedioate + ATP + UDP-N-acetylmuramoyl-L-alanyl-D-glutamate => ADP + proton + hydrogenphosphate + UDP-N-acetylmuramoyl-L-alanyl-D-gamma-glutamyl-meso-2,6-diaminopimelate in the cytosol. UDP-N-acetylmuramoyl-L-alanyl-D-glutamyl-meso-2,6-diaminopimelate synthetase (EC 6.3.2.13), encoded by Vibrionaceae_NWS_MAG_00017__testmultiplegenomes.RAST.CDS.1552.
- D-Alanyl-D-alanine + ATP + UDP-N-acetylmuramoyl-L-alanyl-D-gamma-glutamyl-meso-2,6-diaminopimelate => ADP + proton + hydrogenphosphate + UDP-N-acetylmuramoyl-L-alanyl-D-glutamyl-meso-2,6-diaminopimeloyl-D-alanyl-D-alanine in the cytosol. UDP-N-acetylmuramoyl-L-alanyl-D-glutamyl-meso-2,6-diaminopimeloyl-D-alanyl-D-alanine synthetase (EC 6.3.2.10), encoded by Vibrionaceae_NWS_MAG_00017__testmultiplegenomes.RAST.CDS.1553.
- Undecaprenyl phosphate + UDP-N-acetylmuramoyl-L-alanyl-D-glutamyl-meso-2,6-diaminopimeloyl-D-alanyl-D-alanine => Undecaprenyl-diphospho-N-acetylmuramoyl-L-alanyl-D-glutamyl-meso-2,6-diaminopimeloyl-D-alanyl-D-alanine + UMP in the cytosol. phospho-N-acetylmuramoyl-pentapeptide-transferase (meso-2,6-diaminopimelate) (EC 2.7.8.13), encoded by Vibrionaceae_NWS_MAG_00017__testmultiplegenomes.RAST.CDS.1554.
- UDP-N-acetyl-alpha-D-glucosamine(2-) + Undecaprenyl-diphospho-N-acetylmuramoyl-L-alanyl-D-glutamyl-meso-2,6-diaminopimeloyl-D-alanyl-D-alanine => proton + Undecaprenyl-diphospho-N-acetylmuramoyl-(N-acetylglucosamine)-L-ala-D-glu-meso-2,6-diaminopimeloyl-D-ala-D-ala + UDP in the cytosol. UDP-N-acetylglucosamine-N-acetylmuramyl-(pentapeptide)pyrophosphoryl-undecaprenol N-acetylglucosamine transferase (EC 2.4.1.227), encoded by Vibrionaceae_NWS_MAG_00017__testmultiplegenomes.RAST.CDS.1640.
- Peptidoglycan polymer (n-1 subunits) + proton + Undecaprenyl-diphospho-N-acetylmuramoyl-(N-acetylglucosamine)-L-ala-D-glu-meso-2,6-diaminopimeloyl-D-ala-D-ala => Peptidoglycan polymer (n subunits) + Carbon dioxide + Undecaprenyl diphosphate in the cytosol. Peptidoglycan subunit synthesis, encoded by Vibrionaceae_NWS_MAG_00017__testmultiplegenomes.RAST.CDS.2780 or Vibrionaceae_NWS_MAG_00017__testmultiplegenomes.RAST.CDS.1219.
- Water + Undecaprenyl diphosphate => proton + hydrogenphosphate + Undecaprenyl phosphate in the cytosol. undecaprenyl-diphosphatase, encoded by Vibrionaceae_NWS_MAG_00017__testmultiplegenomes.RAST.CDS.2959.
- UDP-N-acetyl-alpha-D-glucosamine(2-) + Undecaprenyl phosphate => UMP + Undecaprenyl diphospho N-acetyl-glucosamine in the cytosol. UDP-N-acetylglucosamine:undecaprenylphosphate N-acetylglucosamine -1-phosphate transferase, encoded by Vibrionaceae_NWS_MAG_00017__testmultiplegenomes.RAST.CDS.716.
- 2-Octaprenyl-6-methoxy-1,4-benzoquinone + S-Adenosyl-L-methionine => 2-Octaprenyl-3-methyl-6-methoxy-1,4-benzoquinone + S-Adenosyl-L-homocysteine + proton in the cytosol. URFGTT (EC 2.1.1.163, 2.1.1.201), encoded by Vibrionaceae_NWS_MAG_00017__testmultiplegenomes.RAST.CDS.1909.

Subsystem: Cell wall biosynthesis